Valine, leucine and isoleucine biosynthesis - Methylorubrum extorquens CM4
KEGG pathway mch00290
Organism: Methylorubrum extorquens CM4 (Prokaryotes > Bacteria > Alphaproteobacteria > Methylorubrum)
Projected from a reference pathway through KEGG orthologs, so not all of it need apply to this organism.
Class: Metabolism > Amino acid metabolism

Valine/isoleucine biosynthesis, pyruvate => valine / 2-oxobutanoate => isoleucine (module M00019, complete in this genome)
1. Pyruvate => (S)-2-Acetolactate. (S)-2-Acetolactate + CO2 <=> 2 Pyruvate (R00226, EC 2.2.1.6). Catalysed by acetolactate synthase I/II/III large subunit: Mchl_5061, Mchl_5349; acetolactate synthase I/III small subunit: Mchl_5351.
2. (S)-2-Acetolactate <=> 3-Hydroxy-3-methyl-2-oxobutanoic acid (R05071, EC 1.1.1.86). Catalysed by ketol-acid reductoisomerase: Mchl_0329.
3. 3-Hydroxy-3-methyl-2-oxobutanoic acid <=> (R)-2,3-Dihydroxy-3-methylbutanoate. (R)-2,3-Dihydroxy-3-methylbutanoate + NADP+ <=> 3-Hydroxy-3-methyl-2-oxobutanoic acid + NADPH + H+ (R04440, EC 1.1.1.86). Catalysed by ketol-acid reductoisomerase: Mchl_0329.
- Alternative to steps 2-3: (S)-2-Acetolactate => (R)-2,3-Dihydroxy-3-methylbutanoate. (R)-2,3-Dihydroxy-3-methylbutanoate + NADP+ <=> (S)-2-Acetolactate + NADPH + H+ (R04439, EC 1.1.1.86). Catalysed by ketol-acid reductoisomerase: Mchl_0329.
4. (R)-2,3-Dihydroxy-3-methylbutanoate => 3-Methyl-2-oxobutanoic acid. (R)-2,3-Dihydroxy-3-methylbutanoate <=> 3-Methyl-2-oxobutanoic acid + H2O (R04441, EC 4.2.1.9). Catalysed by dihydroxy-acid dehydratase: Mchl_2230, Mchl_2902.
5. 3-Methyl-2-oxobutanoic acid => L-Valine. L-Valine + 2-Oxoglutarate <=> 3-Methyl-2-oxobutanoic acid + L-Glutamate (R01214, EC 2.6.1.42). Catalysed by branched-chain amino acid aminotransferase: Mchl_2810, Mchl_4274, Mchl_5063.
6. New starting compound: 2-Oxobutanoate => (S)-2-Aceto-2-hydroxybutanoate. Pyruvate + 2-Oxobutanoate <=> (S)-2-Aceto-2-hydroxybutanoate + CO2 (R08648, EC 2.2.1.6). Catalysed by acetolactate synthase I/II/III large subunit: Mchl_5061, Mchl_5349; acetolactate synthase I/III small subunit: Mchl_5351.
7. (S)-2-Aceto-2-hydroxybutanoate <=> (R)-3-Hydroxy-3-methyl-2-oxopentanoate (R05069, EC 1.1.1.86). Catalysed by ketol-acid reductoisomerase: Mchl_0329.
8. (R)-3-Hydroxy-3-methyl-2-oxopentanoate <=> (R)-2,3-Dihydroxy-3-methylpentanoate. (R)-2,3-Dihydroxy-3-methylpentanoate + NADP+ <=> (R)-3-Hydroxy-3-methyl-2-oxopentanoate + NADPH + H+ (R05068, EC 1.1.1.86). Catalysed by ketol-acid reductoisomerase: Mchl_0329.
9. (R)-2,3-Dihydroxy-3-methylpentanoate => (S)-3-Methyl-2-oxopentanoic acid. (R)-2,3-Dihydroxy-3-methylpentanoate <=> (S)-3-Methyl-2-oxopentanoic acid + H2O (R05070, EC 4.2.1.9). Catalysed by dihydroxy-acid dehydratase: Mchl_2230, Mchl_2902.
10. (S)-3-Methyl-2-oxopentanoic acid => L-Isoleucine. L-Isoleucine + 2-Oxoglutarate <=> (S)-3-Methyl-2-oxopentanoic acid + L-Glutamate (R02199, EC 2.6.1.42). Catalysed by branched-chain amino acid aminotransferase: Mchl_2810, Mchl_4274, Mchl_5063.

Leucine biosynthesis, 2-oxoisovalerate => 2-oxoisocaproate (module M00432, complete in this genome)
1. 3-Methyl-2-oxobutanoic acid + Acetyl-CoA => alpha-Isopropylmalate. alpha-Isopropylmalate + CoA <=> Acetyl-CoA + 3-Methyl-2-oxobutanoic acid + H2O (R01213, EC 2.3.3.13). Catalysed by 2-isopropylmalate synthase: Mchl_2901.
2. alpha-Isopropylmalate <=> (2R,3S)-3-Isopropylmalate. alpha-Isopropylmalate <=> 2-Isopropylmaleate + H2O (R03968, EC 4.2.1.33). Catalysed by 3-isopropylmalate/(R)-2-methylmalate dehydratase large subunit: Mchl_4757; 3-isopropylmalate/(R)-2-methylmalate dehydratase small subunit: Mchl_0340. Then: (2R,3S)-3-Isopropylmalate <=> 2-Isopropylmaleate + H2O (R04001, EC 4.2.1.33). Catalysed by 3-isopropylmalate/(R)-2-methylmalate dehydratase large subunit: Mchl_4757; 3-isopropylmalate/(R)-2-methylmalate dehydratase small subunit: Mchl_0340.
3. (2R,3S)-3-Isopropylmalate => 4-Methyl-2-oxopentanoate. (2R,3S)-3-Isopropylmalate + NAD+ <=> (2S)-2-Isopropyl-3-oxosuccinate + NADH + H+ (R04426, EC 1.1.1.85). Catalysed by 3-isopropylmalate dehydrogenase: Mchl_2747. Then: 4-Methyl-2-oxopentanoate + CO2 <=> (2S)-2-Isopropyl-3-oxosuccinate (R01652). Non-enzymatic.

Isoleucine biosynthesis, pyruvate => 2-oxobutanoate (module M00535, partly present)
1. Pyruvate => (R)-2-Methylmalate. Reaction R07399. No gene is listed for this step.
2. (R)-2-Methylmalate => 2-Methylmaleate. (R)-2-Methylmalate <=> 2-Methylmaleate + H2O (R03896, EC 4.2.1.35). Catalysed by 3-isopropylmalate/(R)-2-methylmalate dehydratase large subunit: Mchl_4757; 3-isopropylmalate/(R)-2-methylmalate dehydratase small subunit: Mchl_0340.
3. 2-Methylmaleate => D-erythro-3-Methylmalate. 2-Methylmaleate + H2O <=> D-erythro-3-Methylmalate (R03898, EC 4.2.1.35). Catalysed by 3-isopropylmalate/(R)-2-methylmalate dehydratase large subunit: Mchl_4757; 3-isopropylmalate/(R)-2-methylmalate dehydratase small subunit: Mchl_0340.
4. D-erythro-3-Methylmalate => 2-Oxobutanoate. 2-Oxobutanoate + CO2 + NADH + H+ <=> D-erythro-3-Methylmalate + NAD+ (R00994, EC 1.1.1.85). Catalysed by 3-isopropylmalate dehydrogenase: Mchl_2747.

Further reactions
- L-Threonine => 2-Oxobutanoate. L-Threonine <=> 2-Oxobutanoate + Ammonia (R00996, EC 4.3.1.19). Catalysed by threonine dehydratase: Mchl_3256.
- L-Leucine <=> 4-Methyl-2-oxopentanoate. L-Leucine + 2-Oxoglutarate <=> 4-Methyl-2-oxopentanoate + L-Glutamate (R01090, EC 2.6.1.42). Catalysed by branched-chain amino acid aminotransferase: Mchl_2810, Mchl_4274, Mchl_5063.

Compounds on the reference map, across all species
Pyruvate; Acetyl-CoA; 2-Oxobutanoate; L-Leucine; 3-Methyl-2-oxobutanoic acid; L-Valine; L-Threonine; 4-Methyl-2-oxopentanoate; L-Isoleucine; (S)-3-Methyl-2-oxopentanoic acid; 2-Methylmaleate; alpha-Isopropylmalate; (R)-2-Methylmalate; 2-Isopropylmaleate; 3-Hydroxy-3-methyl-2-oxobutanoic acid; (2S)-2-Isopropyl-3-oxosuccinate; (R)-2,3-Dihydroxy-3-methylbutanoate; (2R,3S)-3-Isopropylmalate; (S)-2-Aceto-2-hydroxybutanoate; (R)-2,3-Dihydroxy-3-methylpentanoate; (S)-2-Acetolactate; D-erythro-3-Methylmalate; (R)-3-Hydroxy-3-methyl-2-oxopentanoate

Modules complete in this genome
- Valine/isoleucine biosynthesis, pyruvate => valine / 2-oxobutanoate => isoleucine (M00019)
- Isoleucine biosynthesis, threonine => 2-oxobutanoate => isoleucine (M00570)
- Leucine biosynthesis, 2-oxoisovalerate => 2-oxoisocaproate (M00432)

Related pathways
- Glycine, serine and threonine metabolism; Valine, leucine and isoleucine degradation; Pyruvate metabolism
